Methionine and cysteine metabolism in Aggregatibacter aphrophilus NJ8700
Subsystem of AGORA2 Aggregatibacter aphrophilus NJ8700, a genome-scale metabolic model of Aggregatibacter aphrophilus NJ8700, version 2.01. It holds 21 reactions and 21 genes.

1. Methyltransferase, EC 2.1.1.-
   5 Methyltetrahydropteroyltri L glutamate + S-Adenosyl-L-homocysteine + H+ <-> S-Adenosyl-L-methionine + Tetrahydropteroyltri L glutamate  (cytosol)
   Genes: g.2675.peg.1083

2. S-adenosylhomocysteine nucleosidase reversible, EC 3.2.2.9
   S-Adenosyl-L-homocysteine + H2O <-> Adenine + S-Ribosyl-L-homocysteine  (cytosol)
   Genes: g.2675.peg.484 and g.2675.peg.484

3. S-ribosylhomocysteine cleavage enzyme, EC 4.4.1.21
   S-Ribosyl-L-homocysteine -> 4,5-dihydroxy-2,3-pentanedione + L-homocysteine  (cytosol)
   Genes: g.2675.peg.231

4. O-Acetyl-L-homoserine acetate-lyase, EC 2.5.1.49
   O-Acetyl-L-homoserine + Reduced thioredoxin + thiosulfate(2-) <-> Acetate + H+ + L-homocysteine + Sulfite + Oxidized thioredoxin  (cytosol)
   Genes: 634176.4.peg.1776

5. cysteine synthase (Thiosulfate), EC 2.5.1.47
   O-Acetyl-L-serine + Reduced thioredoxin + thiosulfate(2-) <-> Acetate + L-cysteine + H+ + Sulfite + Oxidized thioredoxin  (cytosol)
   Genes: 634176.4.peg.2184

6. Cysteine Desulfhydrase, EC 4.4.1.1
   L-cysteine + H2O -> Hydrogen sulfide + Ammonium + Pyruvate  (cytosol)
   Genes: g.2675.peg.2191

7. cysteine synthase, EC 2.5.1.47
   O-Acetyl-L-serine + Hydrogen sulfide -> Acetate + L-cysteine + H+  (cytosol)
   Genes: 634176.4.2184_5.peg

8. O-Acetyl-L-homoserine succinate-lyase (adding cysteine), EC 2.5.1.48
   O-Acetyl-L-homoserine + L-cysteine -> Acetate + L-cystathionine + H+  (cytosol)
   Genes: 634176.4.1310.peg

9. O-succinylhomoserine lyase reversible, EC 4.2.99.9
   L-cysteine + O-Succinyl-L-homoserine <-> L-cystathionine + H+ + Succinate  (cytosol)
   Genes: 634176.4.peg.1310

10. O-succinylhomoserine lyase (H2S), irreversible, EC 4.2.99.9
   Hydrogen sulfide + O-Succinyl-L-homoserine -> H+ + L-homocysteine + Succinate  (cytosol)
   Genes: 634176.4.peg.1310

11. Cystathionine Beta-Synthase, EC 4.2.1.22
   L-homocysteine + L-serine -> L-cystathionine + H2O  (cytosol)
   Genes: 634176.4.2184_5.peg

12. Methionine Synthase, EC 2.1.1.13
   5-Methyltetrahydrofolate + L-homocysteine -> H+ + L-methionine + 5,6,7,8-Tetrahydrofolate  (cytosol)
   Genes: 634176.4.629.peg

13. Methionine Adenosyltransferase, EC 2.5.1.6
   ATP + H2O + L-methionine -> S-Adenosyl-L-methionine + phosphate + Diphosphate  (cytosol)
   Genes: g.2675.peg.1118

14. L-methionine-S-oxide reductase, reversible, EC 1.8.4.13, 1.8.4.14
   L-Methionine Sulfoxide + Reduced thioredoxin <-> H2O + L-methionine + Oxidized thioredoxin  (cytosol)
   Genes: g.2675.peg.1747

15. 5 methyltetrahydropteroyltriglutamate homocysteine S methyltransferase, EC 2.1.1.14
   5 Methyltetrahydropteroyltri L glutamate + L-homocysteine -> L-methionine + Tetrahydropteroyltri L glutamate  (cytosol)
   Genes: 634176.4.324_18.peg

16. homoserine O-trans-acetylase, EC 2.3.1.31
   Acetyl-CoA + L-homoserine <-> O-Acetyl-L-homoserine + CoA  (cytosol)
   Genes: 634176.4.848.peg

17. 3-Mercaptolactate:NAD+ Oxidoreductase, EC 1.1.1.27
   3-Mercaptolactate + NAD+ <-> H+ + 3-mercaptopyruvate + NADH  (cytosol)
   Genes: g.2675.peg.538

18. 3-Mercaptopyruvate Sulfurtransferase, EC 2.8.1.2
   hydrogen cyanide + 3-mercaptopyruvate -> H+ + Pyruvate + thiocyanate  (cytosol)
   Genes: g.2675.peg.1858

19. Serine acetyltransferase (EC 2.3.1.30)
   Acetyl-CoA + L-serine -> O-Acetyl-L-serine + CoA  (cytosol)
   Genes: 634176.4.1786_4.peg or 634176.4.1855_1.peg

20. O-succinylhomoserine lyase (elimination)
   H2O + O-Succinyl-L-homoserine -> 2-Oxobutanoate + H+ + Ammonium + Succinate  (cytosol)
   Genes: g.2675.peg.818

21. L-Serine Ammonia-Lyase Ec:4.3.1.17
   L-serine -> Ammonium + Pyruvate  (cytosol)
   Genes: g.2675.peg.1522 or (g.2675.peg.1063 and g.2675.peg.1063)